Cofactor and Prosthetic Group Metabolism in an organism or community that the file does not name
Subsystem of GCF_020709535.1 (pascalaldo/bigg_models_data), a genome-scale metabolic model of an organism or community that the file does not name. It holds 13 reactions and 16 genes.
The model file names no subsystems; reactions are grouped by the subsystem or pathway that their identifiers have in BiGG, VMH, KEGG or MetaCyc, so a group may be only a fragment of its pathway.

1. 4-(cytidine 5'-diphospho)-2-C-methyl-D-erythritol kinase
   4-(cytidine 5'-diphospho)-2-C-methyl-D-erythritol + ATP => 2-phospho-4-(cytidine 5'-diphospho)-2-C-methyl-D-erythritol + ADP + H+  (cytosol)
   Genes: CLOINNGCF_020709535_12440

2. ATP:GTP 3'-diphosphotransferase, EC 2.7.6.5
   ATP + GTP => AMP + Guanosine 3'-diphosphate 5'-triphosphate + H+  (cytosol)
   Genes: CLOINNGCF_020709535_03660

3. NAD kinase
   ATP + Nicotinamide adenine dinucleotide => ADP + Nicotinamide adenine dinucleotide phosphate + H+  (cytosol)
   Genes: CLOINNGCF_020709535_04050

4. Pantothenate synthase
   Beta-Alanine + ATP + (R)-Pantoate => AMP + (R)-Pantothenate + Diphosphate + H+  (cytosol)

5. Purine-nucleoside phosphorylase
   Phosphate + N Ribosylnicotinamide <=> Nicotinamide + Alpha-D-Ribose 1-phosphate + H+  (cytosol)
   Genes: CLOINNGCF_020709535_08105

6. Phosphopantothenate-cysteine ligase
   D-4'-Phosphopantothenate + CTP + L-Cysteine => N-((R)-4-Phosphopantothenoyl)-L-cysteine + CMP + Diphosphate + H+  (cytosol)
   Genes: CLOINNGCF_020709535_13345

7. Staphyloferrin A Mediated Iron Acquisition
   Fe2+ + Staphyloferrin A <=> Iron bound extracellular staphyloferrin A  (extracellular space)
   Genes: CLOINNGCF_020709535_16430

8. Staphyloferrin B Mediated Iron Acquisition
   Fe2+ + Staphyloferrin B <=> Iron bound extracellular staphyloferrin B  (extracellular space)
   Genes: CLOINNGCF_020709535_16430

9. Hydrogen peroxide reductase (thioredoxin), EC 1.11.1.15, 1.11.1.16
   Hydrogen peroxide + Reduced thioredoxin => 2 H2O + Oxidized thioredoxin  (cytosol)
   Genes: CLOINNGCF_020709535_01405 or CLOINNGCF_020709535_05435 or CLOINNGCF_020709535_07685 or CLOINNGCF_020709535_15445 or CLOINNGCF_020709535_17470 or (CLOINNGCF_020709535_01405 and CLOINNGCF_020709535_16500) or (CLOINNGCF_020709535_05435 and CLOINNGCF_020709535_15445) or (CLOINNGCF_020709535_07685 and CLOINNGCF_020709535_15445) or (CLOINNGCF_020709535_15445 and CLOINNGCF_020709535_19200)

10. Thiazole phosphate synthesis
   ATP + L-Cysteine + 1-deoxy-D-xylulose 5-phosphate + L-Tyrosine => 4-Hydroxy-benzyl alcohol + 4-Methyl-5-(2-phosphoethyl)-thiazole + L-Alanine + AMP + CO2 + H2O + Diphosphate + H+  (cytosol)
   Genes: CLOINNGCF_020709535_16775

11. Thiamine diphosphokinase
   ATP + Thiamin => AMP + Thiamine diphosphate + H+  (cytosol)
   Genes: CLOINNGCF_020709535_06180

12. GcvH-L complex ADP ribosylation
   N-Lipoyl gcvh-L protein + Nicotinamide adenine dinucleotide => N-Lipoyl ADP-ribose gcvh-L protein + Nicotinamide  (cytosol)

13. GcvH-L complex reverse ADP ribosylation
   N-Lipoyl ADP-ribose gcvh-L protein + H2O => ADPribose + N-Lipoyl gcvh-L protein + H+  (cytosol)
   Genes: CLOINNGCF_020709535_12385